Pyrimidine catabolism in Bacillus cereus B4264
Subsystem of AGORA2 Bacillus cereus B4264, a genome-scale metabolic model of Bacillus cereus B4264, version 2.01. It holds 21 reactions and 29 genes.

1. ATP:2-deoxy-5-hydroxymethylcytidine-5-diphosphate phosphotransferase
   2-Deoxy-5-hydroxymethylcytidine-5-diphosphate + ATP <=> 2-Deoxy-5-hydroxymethylcytidine-5-triphosphate + ADP  (cytosol)
   Genes: WP_000415883.1

2. Cytosine Deaminase, EC 3.5.4.1
   cytosine + H2O + H+ => Ammonium + uracil  (cytosol)
   Genes: BCB4264_RS22705

3. Pyrimidine-Nucleoside Phosphorylase (Uracil), EC 2.4.2.2, 2.4.2.3
   phosphate + Uridine <=> alpha-D-Ribose 1-phosphate + uracil  (cytosol)
   Genes: WP_025710128.1 or WP_001243069.1 or BCB4264_RS20640 or BCB4264_RS09340

4. pyrimidine nucleoside phosphorylase cytosine, EC 2.4.2.2
   cytosine + alpha-D-Ribose 1-phosphate <=> Cytidine + phosphate  (cytosol)
   Genes: BCB4264_RS09340 or BCB4264_RS20640 or WP_001243069.1 or WP_025710128.1

5. Cytidine Deaminase, EC 3.5.4.5
   Cytidine + H2O + H+ => Ammonium + Uridine  (cytosol)
   Genes: (BCB4264_RS09345 or BCB4264_RS21755 or WP_000358533.1 or WP_001086285.1) or BCB4264_RS21135

6. dCTP aminohydrolase (dUMP-forming)
   dCTP + 2 H2O => dUMP + Ammonium + Diphosphate  (cytosol)
   Genes: BCB4264_RS09345 or BCB4264_RS21755 or WP_001086285.1 or WP_000358533.1

7. 5-Nucleotidase (dUMP), EC 3.1.3.5, 3.1.3.89
   dUMP + H2O => Deoxyuridine + phosphate  (cytosol)
   Genes: BCB4264_RS20715 or BCB4264_RS15500

8. NAD dependent dihydoorotic acid dehydrogenase
   (S)-dihydroorotate + NAD+ => H+ + NADH + Orotate  (cytosol)
   Genes: 405532.5.3839_11.peg or 405532.5.3840_10.peg

9. Dihydropyrimidinase (5, 6-Dihydrouracil), EC 3.5.2.2
   5,6-dihydrouracil + H2O => N-carbamoyl-beta-alaninate + H+  (cytosol)
   Genes: BCB4264_RS10935 or BCB4264_RS16995

10. DUTP Diphosphatase, EC 3.6.1.-, 3.6.1.23, 3.6.1.9
   dUTP + H2O => dUMP + H+ + Diphosphate  (cytosol)
   Genes: WP_001104304.1 or WP_001110132.1 or BCB4264_RS01595 or BCB4264_RS03570 or WP_001279948.1 or BCB4264_RS07115 or WP_000796256.1 or BCB4264_RS13395

11. 5-Methylcytosine aminohydrolase, EC 3.5.4.1
   5-Methylcytosine + H2O + H+ => Ammonium + Thymine  (cytosol)
   Genes: BCB4264_RS22705

12. 5, 6-Dihydrothymine:NAD+ Oxidoreductase, EC 1.3.1.1
   H+ + NADH + Thymine => 5,6-dihydrothymine + NAD+  (cytosol)
   Genes: BCB4264_RS14560 or WP_001228124.1

13. Dihydropyrimidinase (Dihydrothymine), EC 3.5.2.2
   5,6-dihydrothymine + H2O => 3-Ureidoisobutyrate + H+  (cytosol)
   Genes: BCB4264_RS16995 or BCB4264_RS10935

14. 5-Nucleotidase (UMP), EC 3.1.3.5
   H2O + UMP => phosphate + Uridine  (cytosol)
   Genes: BCB4264_RS15500 or BCB4264_RS20715

15. 5-Nucleotidase (CMP), EC 3.1.3.5, 3.1.3.91
   CMP + H2O => Cytidine + phosphate  (cytosol)
   Genes: BCB4264_RS20715 or BCB4264_RS15500

16. 5-Nucleotidase (dTMP), EC 3.1.3.35, 3.1.3.5, 3.1.3.89
   dTMP + H2O => phosphate + Thymidine  (cytosol)
   Genes: BCB4264_RS20715 or BCB4264_RS15500

17. 5, 6-Dihydrouracil:NAD+ Oxidoreductase, EC 1.3.1.1
   5,6-dihydrouracil + NAD+ => H+ + NADH + uracil  (cytosol)
   Genes: BCB4264_RS14560 or WP_001228124.1

18. dCMP deaminase irreversible
   dCMP + H2O + H+ => dUMP + Ammonium  (cytosol)
   Genes: BCB4264_RS21890

19. Deoxycytidine Deaminase, EC 3.5.4.5
   Deoxycytidine + H2O + H+ => Deoxyuridine + Ammonium  (cytosol)
   Genes: (BCB4264_RS21755 or WP_001086285.1 or WP_000358533.1 or BCB4264_RS09345) or BCB4264_RS21135

20. 5-Nucleotidase (dCMP), EC 3.1.3.5, 3.1.3.89
   dCMP + H2O => Deoxycytidine + phosphate  (cytosol)
   Genes: BCB4264_RS20715 or BCB4264_RS15500

21. ATP:Deoxycitidine 5-Phosphotransferase, EC 2.7.1.74
   ATP + Deoxycytidine => ADP + dCMP + H+  (cytosol)
   Genes: WP_001053585.1